anaerobic energy metabolism (invertebrates, mitochondrial) in Klebsiella oxytoca
Subsystem of Klebsiella_oxytoca_Metacyc (JunGeng/Microbiota-D3), a genome-scale metabolic model of Klebsiella oxytoca. It holds 6 reactions and 13 genes.

reaction | equation | compartment | EC | gene rule | PMID
FUMHYDR-RXN: fumarase;fumarate hydratase;fumarase C;fumarase A;fumarase B | (S)-malate <=> fumarate + H2O | system | 4.2.1.2 | WP_004851729.1 or WP_014229578.1 or WP_025105818.1 or WP_032748762.1 or WP_047723731.1 | -
RXN0-268: propionyl-CoA:succinate CoA transferase | propanoyl-CoA + succinate <=> propanoate + succinyl-CoA | system | - | WP_014226813.1 | -
SUCCCOASYN-RXN: succinyl-CoA synthetase (ADP-forming);succinate-CoA ligase;Succinyl-CoA ligase;succinyl-CoA ligase | ATP + CoA + succinate <=> ADP + phosphate + succinyl-CoA | system | 6.2.1.5 | sucD [WP_004100288.1] or WP_004848923.1 | -
METHYLMALONYL-COA-MUT-RXN: methylmalonyl-CoA mutase | (R)-methylmalonyl-CoA <=> succinyl-CoA | system | 5.4.99.2 | WP_047722931.1 | -
1.1.1.39-RXN: malic enzyme (NAD);malate dehydrogenase;malate dehydrogenase, NAD-requiring;NAD+-dependent malate dehydrogenase | (S)-malate + NAD+ => CO2 + NADH + pyruvate | system | 1.1.1.38 | WP_014229295.1 | -
PYRUVDEH-RXN: pyruvate dehydrogenase | CoA + NAD+ + pyruvate => acetyl-CoA + CO2 + NADH | system | - | lpdA [WP_004098637.1] or WP_047723901.1 or WP_047724460.1 | -